UTI89 (PaulineGHG/aucomana): gluconeogenesis II (Methanobacterium thermoautotrophicum)
Organism: an organism or community that the file does not name
10 reactions and 21 genes.

1. enolase
   2-phospho-D-glycerate <-> H2O + phosphoenolpyruvate  (cytosol)
   Genes: (UTI89_C1768) or (UTI89_C3148) or (UTI89_C4552)

2. phosphoenolpyruvate carboxylase subunit
   phosphoenolpyruvate + hydrogencarbonate -> phosphate + oxaloacetate  (cytosol)
   Genes: UTI89_C4547

3. pyruvate kinase I
   H+ + phosphoenolpyruvate + ADP -> pyruvate + ATP  (cytosol)
   Genes: (UTI89_C2058) or (UTI89_C1868)

4. phosphoenolpyruvate synthase
   H2O + ATP + pyruvate <-> 2 H+ + phosphate + phosphoenolpyruvate + AMP  (cytosol)
   Genes: UTI89_C1895

5. putative electron transport protein YccM
   2 an oxidized ferredoxin [iron-sulfur] cluster + pyruvate + coenzyme A <-> acetyl-CoA + CO2 + 2 a reduced ferredoxin [iron-sulfur] cluster + H+  (cytosol)
   Genes: UTI89_C1055

6. 2,3-bisphosphoglycerate-independent phosphoglycerate mutase
   2-phospho-D-glycerate <-> 3-phospho-D-glycerate  (cytosol)
   Genes: (UTI89_C4157) or (UTI89_C0752) or (UTI89_C5168)

7. hypothetical protein
   β-D-fructose 1,6-bisphosphate <-> glycerone phosphate + D-glyceraldehyde 3-phosphate  (cytosol)
   Genes: (UTI89_C3308) or (UTI89_C2371) or (UTI89_C1969) or (UTI89_C4005) or (UTI89_C4203)

8. triosephosphate isomerase
   D-glyceraldehyde 3-phosphate <-> glycerone phosphate  (cytosol)
   Genes: UTI89_C4503

9. glucose-6-phosphate isomerase
   D-glucopyranose 6-phosphate <-> β-D-fructofuranose 6-phosphate  (cytosol)
   Genes: UTI89_C4593

10. carnitine operon protein CaiE
   hydrogencarbonate + H+ <-> CO2 + H2O  (cytosol)
   Genes: (UTI89_C0139) or (UTI89_C0041) or (UTI89_C1400)